thiazole component of thiamine diphosphate biosynthesis II in an organism or community that the file does not name
Subsystem of MAGs_co_7478 (ParkinsonLab/ChickenGIT_modeling), a genome-scale metabolic model of an organism or community that the file does not name. It holds 3 reactions and 2 genes.

1. 1-Deoxy-D-xylulose-5-phosphate pyruvate-lyase (carboxylating), EC 2.2.1.7, 4.1.3.37
   H+ + Pyruvate + Glyceraldehyde3-phosphate → CO2 + 1-deoxy-D-xylulose5-phosphate  (cytosol)
   Genes: MAGs_co_7478_fna54_2463_679

2. RXN-9787, EC 2.8.1.7
   L-Cysteine + a [ThiI sulfur-carrier protein]-L-cysteine → L-Alanine + a ThiI persulfide  (cytosol)
   Genes: MAGs_co_7478_fna63_1487_345

3. RXN-9788, EC 2.8.1.7
   2 Reducedferredoxin + a ThiI persulfide + Adenylated-ThiS-Proteins → AMP + 2 Oxidizedferredoxin + a [ThiI sulfur-carrier protein]-L-cysteine + C-terminal Gly-NH-CH(2)-C(O)SH residue  (cytosol)
   Genes: MAGs_co_7478_fna63_1487_345